SRR9221955.asm1 (Gibbons-Lab/2021_microbiome_course_data): Butanoate metabolism
Organism: an organism or community that the file does not name
12 reactions and 10 genes.
The model file names no subsystems; reactions are grouped by the subsystem or pathway that their identifiers have in BiGG, VMH, KEGG or MetaCyc, so a group may be only a fragment of its pathway.

1. Alcohol dehydrogenase (butanol) NADP depnedent (ALCD4y), EC 1.1.1.-, 1.1.1.1, 1.1.1.188, 1.1.1.2, 1.1.1.21
   Butanol + NADP+ → Butanal + H+ + NADPH  (cytosol)
   Genes: k79_177_17

2. Butanol synthase (BTS), EC 1.1.1.-
   Butanal + H+ + NADH ⇌ 1-Butanol + NAD+  (cytosol)
   Genes: k79_119_37 or k79_122_4 or k79_169_26 or k79_177_17 or k79_184_6 or k79_74_28

3. Butanol synthase (NADPH) (BTS_nadph), EC 1.1.1.-, 1.1.1.1, 1.1.1.188, 1.1.1.2, 1.1.1.21
   Butanal + H+ + NADPH → 1-Butanol + NADP+  (cytosol)
   Genes: k79_134_22 or k79_74_28

4. BNOCA
   Butanoyl-CoA + H+ + NADPH → Butanal + CoA + NADP+  (cytosol)
   Genes: k79_74_28

5. Butyryl-coA reductase (NADH) (BTCOARx), EC 1.2.1.10, 1.2.1.57, 1.2.1.87
   Butanoyl-CoA + H+ + NADH → Butanal + CoA + NAD+  (cytosol)
   Genes: k79_74_28

6. Butyrate kinase (BUTKr), EC 2.7.2.7
   ATP + Butyrate (n-C4:0) ⇌ ADP + Butanoyl phosphate  (cytosol)

7. Phosphate butyryltransferase (PBUTT), EC 2.3.1.19
   Butanoyl-CoA + Phosphate ⇌ Butanoyl phosphate + CoA  (cytosol)
   Genes: k79_70_59

8. HCO3 equilibration reaction (HCO3E), EC 4.2.1.1
   CO2 + H2O ⇌ H+ + Bicarbonate  (cytosol)
   Genes: k79_70_33 (can also be spontaneous)

9. Acetoin dehydrogenase (ACTD), EC 1.1.1.303
   R Acetoin + NAD+ → Diacetyl + H+ + NADH  (cytosol)

10. ACTD_1
   Diacetyl + NADH + H+ → R Acetoin + NAD+  (cytosol)
   Genes: k79_179_123

11. ARSR
   R Acetoin ⇌ S-acetoin  (cytosol)

12. SAOR
   Diacetyl + NADH + H+ → S-acetoin + NAD+  (cytosol)
   Genes: k79_179_123